1174 (emmaatlls/git_repository_emma): Heavy Metal Tolerance
Organism: an organism or community that the file does not name
5 reactions and 2 genes.
The model file names no subsystems; reactions are grouped by the subsystem or pathway that their identifiers have in BiGG, VMH, KEGG or MetaCyc, so a group may be only a fragment of its pathway.

1. Arsenite transporter via proton antiport  periplasm (ASO3t2pp)
   Arsenite [cytosol] + H+ [periplasm] → Arsenite [periplasm] + H+ [cytosol]
   Genes: CMLODL_02375

2. Cadmium  Cd2  transport out via proton antiport  cytosolexternal (CD2t5)
   Cadmium [cytosol] + H+ [periplasm] → Cadmium [extracellular space] + H+ [cytosol]
   Genes: CMLODL_02290

3. Cadmium  Cd2  transport out via proton antiport  periplasmexternal (CD2t6)
   Cadmium [periplasm] + H+ [periplasm] → Cadmium [extracellular space] + H+ [cytosol]
   Genes: CMLODL_02290

4. Zinc  Zn2  transport out via proton antiport  cytosolexternal (ZN2t5)
   H+ [periplasm] + Zinc [cytosol] → H+ [cytosol] + Zinc [extracellular space]
   Genes: CMLODL_02290

5. Zinc  Zn2  transport out via proton antiport  periplasmexternal (ZN2t6)
   H+ [periplasm] + Zinc [periplasm] → H+ [cytosol] + Zinc [extracellular space]
   Genes: CMLODL_02290